Pathway: Cobalamin transport and metabolism - Streptomyces sp. RPA4-5
KEGG pathway srpa04980
Organism: Streptomyces sp. RPA4-5 (Prokaryotes > Bacteria > Actinomycetota > Streptomyces)
The steps and any description are KEGG's general ones. This genome's genes are matched to them by orthology.
Only part of this genome's gene assignments is listed here.
Class: Organismal Systems > Digestive system

Interactions and regulation (reference wiring, genes placed by orthology)
HEP86_27655 [MMAB] activates Cob(II)alamin by binding.
Cobamide coenzyme activates scpA/HEP86_02065 [MUT].
Cobamide coenzyme binds meaB.
meaB binds scpA/HEP86_02065 [MUT].

Genes
metH (HEP86_09270): methionine synthase [K00548; EC 2.1.1.13]
HEP86_27655: cob(I)alamin adenosyltransferase [K00798; EC 2.5.1.17]
scpA (HEP86_02060): methylmalonyl-CoA mutase [K01847; EC 5.4.99.2]
HEP86_02065: methylmalonyl-CoA mutase [K01847; EC 5.4.99.2]
scpA (HEP86_33390): methylmalonyl-CoA mutase [K01847; EC 5.4.99.2]
meaB (HEP86_27750): GTPase [K07588; EC 3.6.5.-]
meaB (HEP86_33385): GTPase [K07588; EC 3.6.5.-]
